One subsystem of Bifidobacterium_6 (cgj-tang/MAMBO_MCMC_run), a genome-scale metabolic model of an organism or community that the file does not name: 12 reactions and 6 genes.
The model file names no subsystems; reactions are grouped by the subsystem or pathway that their identifiers have in BiGG, VMH, KEGG or MetaCyc, so a group may be only a fragment of its pathway.

1. GTP 7,8-8,9-dihydrolase, EC 3.5.4.16
   H2O + GTP → Formamidopyrimidine nucleoside triphosphate  (cytosol_0)
   Genes: kb|g.26958.CDS.1079

2. Formamidopyrimidine nucleoside triphosphate 7,8-8,9-dihydrolase, EC 3.5.4.16
   H2O + Formamidopyrimidine nucleoside triphosphate ⇌ Formate + H+ + 2,5-Diaminopyrimidine nucleoside triphosphate  (cytosol_0)
   Genes: kb|g.26958.CDS.1079

3. GTP 7,8-8,9-dihydrolase, EC 3.5.4.16
   2,5-Diaminopyrimidine nucleoside triphosphate ⇌ 2,5-Diamino-6-(5'-triphosphoryl-3',4'-trihydroxy-2'-oxopentyl)- amino-4-oxopyrimidine  (cytosol_0)
   Genes: kb|g.26958.CDS.1079

4. 2-Amino-4-hydroxy-6-(erythro-1,2,3-trihydroxypropyl), EC 3.5.4.16
   2,5-Diamino-6-(5'-triphosphoryl-3',4'-trihydroxy-2'-oxopentyl)- amino-4-oxopyrimidine → H2O + 7,8-Dihydroneopterin 3'-triphosphate  (cytosol_0)
   Genes: kb|g.26958.CDS.1079

5. 2-Amino-4-hydroxy-6-(erythro-1,2,3-trihydroxypropyl), EC 3.1.3.1
   3 H2O + 7,8-Dihydroneopterin 3'-triphosphate → 3 Phosphate + 3 H+ + Dihydroneopterin  (cytosol_0)
   Genes: kb|g.26958.CDS.1664

6. 2-Amino-4-hydroxy-6-(D-erythro-1,2,3-trihydroxypropyl)-7,8-, EC 4.1.2.25
   Dihydroneopterin ⇌ Glycolaldehyde + 6-hydroxymethyl dihydropterin  (cytosol_0)
   Genes: kb|g.26958.CDS.1284

7. 2-Amino-4-hydroxy-6-hydroxymethyl-7,8-dihydropteridine:4-, EC 2.5.1.15
   ABEE + 6-hydroxymethyl dihydropterin ⇌ H2O + Dihydropteroate  (cytosol_0)
   Genes: kb|g.26958.CDS.969

8. 7,8-dihydropteroate:L-glutamate ligase (ADP-forming), EC 6.3.2.12, 6.3.2.17
   ATP + L-Glutamate + Dihydropteroate → ADP + Phosphate + H+ + Dihydrofolate  (cytosol_0)
   Genes: (kb|g.26958.CDS.851) and (kb|g.26958.CDS.851)

9. ATP:2-amino-4-hydroxy-6-hydroxymethyl-7,8-dihydropteridine, EC 2.7.6.3
   ATP + 6-hydroxymethyl dihydropterin ⇌ AMP + 2-Amino-4-hydroxy-6-hydroxymethyl-7-8-dihydropteridinediphosphate  (cytosol_0)
   Genes: kb|g.26958.CDS.1284

10. 2-Amino-4-hydroxy-6-hydroxymethyl-7,8-dihydropteridine-, EC 2.5.1.15
   ABEE + 2-Amino-4-hydroxy-6-hydroxymethyl-7-8-dihydropteridinediphosphate → PPi + Dihydropteroate  (cytosol_0)
   Genes: kb|g.26958.CDS.969

11. chorismate:L-glutamine aminotransferase, EC 2.6.1.85
   L-Glutamine + Chorismate ⇌ L-Glutamate + ADC  (cytosol_0)
   Genes: kb|g.26958.CDS.918

12. Tetrahydrofolate:L-glutamate gamma-ligase (ADP-forming), EC 6.3.2.17
   ATP + L-Glutamate + Tetrahydrofolate → ADP + Phosphate + H+ + THF-L-glutamate  (cytosol_0)
   Genes: (kb|g.26958.CDS.851) and (kb|g.26958.CDS.851)

Subsystem: Folate biosynthesis